AGORA2 Rothia mucilaginosa ATCC 25296: Nitrogen metabolism
Organism: Rothia mucilaginosa ATCC 25296
3 reactions and 2 genes.

1. Cytochrome cd1 nitrite reductase (EC:1.7.2.1) (NIR)
   Ferricytochrome c + H2O + Nitric oxide <=> Ferrocytochrome C + 2 H+ + Nitrite  (cytosol)
   Genes: 553201.3.1483_43.peg
   MetaNetX MNXR71323

2. nitric oxide dioxygenase (NODOx), EC 1.14.12.17
   NADH + 2 Nitric oxide + 2 O2 => H+ + NAD+ + 2 Nitrate  (cytosol)
   Genes: 553201.3.1713_87.peg
   MetaNetX MNXR3849

3. nitric oxide dioxygenase (NODOy), EC 1.14.12.17
   NADPH + 2 Nitric oxide + 2 O2 => H+ + NADP+ + 2 Nitrate  (cytosol)
   Genes: 553201.3.1713_87.peg
   MetaNetX MNXR3850

Genes: 553201.3.1483_43.peg, 553201.3.1713_87.peg